Transport in Bacillus subtilis subsp. subtilis str. 168
Subsystem of nh1_transposed_filled_constrained (YahyaFarooqi/AntiGEM), a genome-scale metabolic model of Bacillus subtilis subsp. subtilis str. 168. It holds 10 reactions and 14 genes.
The model file names no subsystems; reactions are grouped by the subsystem or pathway that their identifiers have in BiGG, VMH, KEGG or MetaCyc, so a group may be only a fragment of its pathway.

reaction | equation | compartment | EC | gene rule | PMID
3  AMP transport inout via proton symport | 3 AMP [extracellular space] + H+ [extracellular space] <=> 3 AMP [cytosol] + H+ [cytosol] | several | - | - | -
L phenylalanine reversible transport via proton symport | H+ [extracellular space] + L-Phenylalanine [extracellular space] <=> H+ [cytosol] + L-Phenylalanine [cytosol] | several | - | - | -
Calcium transport inout via proton antiporter | Calcium [cytosol] + H+ [extracellular space] <=> Calcium [extracellular space] + H+ [cytosol] | several | - | chaA | -
Ferric iron uptake, plasma membrane | Iron (Fe3+) [extracellular space] => Iron (Fe3+) [cytosol] | several | - | efeU and efeM and efeB | -
L glutamate transport via proton symport  reversible | L-Glutamate [extracellular space] + H+ [extracellular space] => L-Glutamate [cytosol] + H+ [cytosol] | several | - | gltT or gltP | -
Potassium transport via uniport (facilitated diffusion) | Potassium [extracellular space] <=> Potassium [cytosol] | several | - | kbfO | -
O Phospho L serine transport in via proton symport | H+ [extracellular space] + O-Phospho-L-serine [extracellular space] <=> H+ [cytosol] + O-Phospho-L-serine [cytosol] | several | - | - | -
Sulfate transport in via proton symport | H+ [extracellular space] + Sulfate [extracellular space] => H+ [cytosol] + Sulfate [cytosol] | several | - | ybaR or cysP or yvdB | -
L tryptophan reversible transport via proton symport | H+ [extracellular space] + L-Tryptophan [extracellular space] => H+ [cytosol] + L-Tryptophan [cytosol] | several | - | trpP | -
D-glucose transport via PEP:Pyr PTS | D-Glucose [extracellular space] + Phosphoenolpyruvate [cytosol] => D-Glucose 6-phosphate [cytosol] + Pyruvate [cytosol] | several | - | ptsG and ptsH and ptsI | -